Folate Metabolism in Intestinibacter bartlettii DSM 16795
Subsystem of Clostridium bartlettii DSM 16795 (cgj-tang/MAMBO_MCMC_run), a genome-scale metabolic model of Intestinibacter bartlettii DSM 16795. It holds 16 reactions and 16 genes.
The model file names no subsystems; reactions are grouped by the subsystem or pathway that their identifiers have in BiGG, VMH, KEGG or MetaCyc, so a group may be only a fragment of its pathway.

1. alkaline phosphatase (Dihydroneopterin), EC 3.1.3.1
   7,8-dihydroneopterin 3'-triphosphate(4-) + 3 H2O -> Dihydroneopterin + 2 H+ + 3 phosphate  (cytosol)

2. dihydroneopterin aldolase, EC 4.1.2.25
   Dihydroneopterin -> 6-hydroxymethyl dihydropterin + glycolaldehyde  (cytosol)
   Genes: 445973.7.peg.1814

3. Glycolaldehyde dehydrogenase, EC 1.2.1.21
   glycolaldehyde + H2O + NAD+ -> glycolate + 2 H+ + NADH  (cytosol)

4. Formiminotetrahydrofolate cyclodeaminase (EC 4.3.1.4), EC 3.2.1.18
   5-Formiminotetrahydrofolate + 2 H+ <-> 5,10-Methenyltetrahydrofolate + Ammonium  (cytosol)
   Genes: 0000000.0.peg.1168 or 0000000.0.peg.701

5. methenyltetrahydrofolate cyclohydrolase, EC 3.5.4.9
   H2O + 5,10-Methenyltetrahydrofolate <-> 10-Formyltetrahydrofolate + H+  (cytosol)
   Genes: (0000000.0.peg.1167 and 0000000.0.peg.1169 and 0000000.0.peg.1170) or (0000000.0.peg.521 and 0000000.0.peg.522) or 0000000.0.peg.840

6. folylpolyglutamate synthetase (10fthf), EC 6.3.2.17
   10-Formyltetrahydrofolate + ATP + 4 L-glutamate(1-) -> 10-formyltetrahydrofolate-[Glu](5) + ADP + 3 H2O + H+ + phosphate  (cytosol)
   Genes: 0000000.0.peg.303

7. methylenetetrahydrofolate dehydrogenase (NADP), EC 1.5.1.5
   5,10-Methylenetetrahydrofolate + NADP+ <-> 5,10-Methenyltetrahydrofolate + NADPH  (cytosol)
   Genes: 0000000.0.peg.1167

8. 5-formethyltetrahydrofolate cyclo-ligase, EC 6.3.3.2
   5-formyltetrahydrofolate(2-) + ATP -> ADP + 5,10-Methenyltetrahydrofolate + phosphate  (cytosol)
   Genes: 0000000.0.peg.2425

9. Glutamate formiminotransferase (EC 2.1.2.5) @ Glutamate formyltransferase
   5-Formiminotetrahydrofolate + L-glutamate(1-) <-> N-Formimidoyl-L-glutamate + H+ + 5,6,7,8-Tetrahydrofolate  (cytosol)
   Genes: 0000000.0.peg.703

10. folylpolyglutamate synthetase, EC 6.3.2.17
   ATP + 4 L-glutamate(1-) + 5,6,7,8-Tetrahydrofolate -> pentaglutamyl folate (THF) + ADP + 3 H2O + H+ + phosphate  (cytosol)
   Genes: 445973.7.peg.303

11. TetrahydrofolateL-glutamate gamma-ligase (ADP-forming), EC 6.3.2.17
   ATP + L-glutamate(1-) + 5,6,7,8-Tetrahydrofolate -> ADP + H+ + phosphate + Tetrahydrofolyl-[Glu](2)  (cytosol)
   Genes: 0000000.0.peg.303

12. Formate-tetrahydrofolate ligase, EC 6.3.2.17
   ATP + Formate + 5,6,7,8-Tetrahydrofolate -> 10-Formyltetrahydrofolate + ADP + phosphate  (cytosol)
   Genes: (0000000.0.peg.1169 and 0000000.0.peg.1170) or (0000000.0.peg.521 and 0000000.0.peg.522) or 0000000.0.peg.840

13. 2-amino-4-hydroxy-6-hydroxymethyldihydropteridine diphosphokinase, EC 2.7.6.3
   2-Amino-4-hydroxy-6-hydroxymethyl-7,8-dihydropteridine + ATP -> 2-Amino-4-hydroxy-6-hydroxymethyl-7,8-dihydropteridine diphosphate + AMP + H+  (cytosol)
   Genes: 0000000.0.peg.1813

14. dihydropteroate synthase, EC 2.5.1.15
   2-Amino-4-hydroxy-6-hydroxymethyl-7,8-dihydropteridine diphosphate + 4-Aminobenzoate -> Dihydropteroate + Diphosphate  (cytosol)
   Genes: 0000000.0.peg.1815

15. methylenetetrahydrofolate reductase NADPH2, EC 1.5.1.20
   5-Methyltetrahydrofolate + NADP+ <-> 2 H+ + 5,10-Methylenetetrahydrofolate + NADPH  (cytosol)
   Genes: 0000000.0.peg.1165

16. 5-methyltetrahydrofolate:NAD+ oxidoreductase One carbon pool by folate / Methane metabolism EC:1.5.1.20
   5-Methyltetrahydrofolate + NAD+ <-> 2 H+ + 5,10-Methylenetetrahydrofolate + NADH  (cytosol)
   Genes: 0000000.0.peg.1165